One subsystem of The Consensus Genome-Scale Metabolic Model of Yeast (hongzhonglu/digital_cell_course), a genome-scale metabolic model of Saccharomyces cerevisiae S288C: 10 reactions and 9 genes.

1. hydroxymethylglutaryl CoA synthase, EC 2.3.3.10
   acetoacetyl-CoA + acetyl-CoA + H2O → 3-hydroxy-3-methylglutaryl-CoA + CoA + H+  (cytoplasm)
   Genes: ERG13
   Note: alternative MetaNetX ID MNXR100660 (PR #220)

2. hydroxymethylglutaryl CoA reductase, EC 1.1.1.34
   3-hydroxy-3-methylglutaryl-CoA + 2 H+ + 2 NADPH → (R)-mevalonate + CoA + 2 NADP(+)  (cytoplasm)
   Genes: HMG2 or HMG1
   Note: alternative MetaNetX ID MNXR100659 (PR #220)

3. mevalonate kinase (atp), EC 2.7.1.36
   (R)-mevalonate + ATP → (R)-5-phosphomevalonic acid + ADP + H+  (cytoplasm)
   Genes: ERG12

4. phosphomevalonate kinase, EC 2.7.4.2
   (R)-5-phosphomevalonic acid + ATP → (R)-5-diphosphomevalonic acid + ADP  (cytoplasm)
   Genes: ERG8

5. mevalonate pyrophoshate decarboxylase, EC 4.1.1.33
   (R)-5-diphosphomevalonic acid + ATP → ADP + CO2 + isopentenyl diphosphate + phosphate  (cytoplasm)
   Genes: MVD1

6. dimethylallyltranstransferase, EC 2.5.1.1, 2.5.1.10
   isopentenyl diphosphate + prenyl diphosphate(3-) → diphosphate + geranyl diphosphate  (cytoplasm)
   Genes: ERG20

7. geranyltranstransferase, EC 2.5.1.1, 2.5.1.10
   geranyl diphosphate + isopentenyl diphosphate → farnesyl diphosphate + diphosphate  (cytoplasm)
   Genes: ERG20

8. farnesyltranstransferase, EC 2.5.1.-, 2.5.1.1, 2.5.1.10, 2.5.1.29
   farnesyl diphosphate + isopentenyl diphosphate → geranylgeranyl diphosphate + diphosphate  (cytoplasm)
   Genes: BTS1
   Evidence: PMID 7665600

9. isopentenyl-diphosphate D-isomerase, EC 5.3.3.2
   isopentenyl diphosphate ⇌ prenyl diphosphate(3-)  (cytoplasm)
   Genes: IDI1

10. hydroxymethylglutaryl CoA synthase, EC 2.3.3.10
   acetoacetyl-CoA + acetyl-CoA + H2O → 3-hydroxy-3-methylglutaryl-CoA + CoA + H+  (mitochondrion)
   Genes: ERG13

Subsystem: Terpenoid backbone biosynthesis